Alanine and aspartate metabolism in Escherichia coli H397
Subsystem of AGORA2 Escherichia coli H397, a genome-scale metabolic model of Escherichia coli H397, version 2.01. It holds 12 reactions and 16 genes.

1. Alanine Racemase (ALAR), EC 5.1.1.1
   L-alanine <-> D-alanine  (cytosol)
   Genes: 656398.3.2436.peg or 656398.3.3280.peg

2. D-alanine--D-alanine ligase (EC 6.3.2.4) (ALAALA)
   2 D-alanine + ATP -> ADP + D-Alanyl-D-alanine + H+ + phosphate  (cytosol)

3. D-Amino acid dehydrogenase (DAAD), EC 1.4.99.1
   D-alanine + FAD + H2O -> FADH2 + Ammonium + Pyruvate  (cytosol)
   Genes: WP_001266907.1 or ESPG_RS12975

4. N-Acetyl-L-Aspartate Amidohydrolase (NACASPAH), EC 3.5.1.15
   N-acetyl-L-aspartate(2-) + H2O -> Acetate + L-aspartate  (cytosol)
   Genes: ESPG_RS19770

5. Argininosuccinate Synthase (ARGSS), EC 6.3.4.5
   L-aspartate + ATP + L-citrulline -> AMP + N(omega)-(L-Arginino)succinate + H+ + Diphosphate  (cytosol)
   Genes: 656398.3.3996_23.peg

6. Argininosuccinate Lyase (ARGSL), EC 4.3.2.1
   N(omega)-(L-Arginino)succinate <-> L-arginine + Fumarate  (cytosol)
   Genes: 656398.3.2334_25.peg or 656398.3.4641_26.peg

7. Asparagine Synthase (Glutamine-Hydrolysing) (ASNS1), EC 6.3.5.4
   L-aspartate + ATP + L-glutamine + H2O -> AMP + L-asparagine + L-glutamate + H+ + Diphosphate  (cytosol)
   Genes: 656398.3.1864_11.peg

8. L Aspartate ammonia ligase ADP forming (ASPNH4L)
   L-aspartate + ATP + Ammonium <-> ADP + L-asparagine + H+ + phosphate  (cytosol)
   Genes: ESPG_RS06535

9. L-Asparagine Amidohydrolase / Cyanoamino Acid Metabolism / Nitrogen Metabolism Ec:3.5.1.1 Ec:3.5.1.38 (r0127)
   L-asparagine + H2O -> L-aspartate + Ammonium  (cytosol)
   Genes: 656398.3.3746_15.peg or 656398.3.999_16.peg

10. asparagine synthetase (ASNS2), EC 6.3.1.1
   L-aspartate + ATP + Ammonium -> AMP + L-asparagine + H+ + Diphosphate  (cytosol)
   Genes: 656398.3.4618.peg

11. L-aspartase (ASPT), EC 4.3.1.1
   L-aspartate -> Fumarate + Ammonium  (cytosol)
   Genes: ESPG_RS09915 or WP_000069437.1

12. Aspartate Transaminase (ASPTA), EC 2.6.1.1
   2-Oxoglutarate + L-aspartate <-> L-glutamate + Oxaloacetate  (cytosol)
   Genes: 656398.3.2143.peg

Genes: 656398.3.2436.peg, 656398.3.3280.peg, 656398.3.2334_25.peg, 656398.3.4641_26.peg, 656398.3.3996_23.peg, 656398.3.1864_11.peg, 656398.3.4618.peg, ESPG_RS06535, ESPG_RS09915, WP_000069437.1, 656398.3.2143.peg, WP_001266907.1, ESPG_RS12975, ESPG_RS19770, 656398.3.3746_15.peg, 656398.3.999_16.peg